Lactobacillus rhamnosus strain R709 (Tjmoutinho/Lactobacillus), a genome-scale metabolic model of Lacticaseibacillus rhamnosus: subsystems with one or two reactions
The model file names no subsystems; reactions are grouped by the subsystem or pathway that their identifiers have in BiGG, VMH, KEGG or MetaCyc, so a group may be only a fragment of its pathway.

Limonene and pinene degradation
1. trans-2-Methyl-5-isopropylhexa-2,5-dienal dehydrogenase, EC 1.2.1.-
   H2O + NAD + trans-2-Methyl-5-isopropylhexa-2,5-dienal <=> NADH + 2 H+ + trans-2-Methyl-5-isopropylhexa-2,5-dienoic acid  (cytosol)
   Genes: 47715_._276_._peg_._2023
2. cis-2-Methyl-5-isopropylhexa-2,5-dienal dehydrogenase, EC 1.2.1.-
   H2O + NAD + cis-2-Methyl-5-isopropylhexa-2,5-dienal <=> NADH + 2 H+ + cis-2-Methyl-5-isopropylhexa-2,5-dienoic acid  (cytosol)
   Genes: 47715_._276_._peg_._2023

S-adenosyl-L-methionine cycle I
1. S-ribosylhomocysteine lyase, EC 4.4.1.21
   S-Ribosylhomocysteine => Homocysteine + 4-5-dihydroxy-2-3-pentanedione  (cytosol)
   Genes: 47715_._276_._peg_._774

superpathway of purines degradation in plants
1. Guanosine aminohydrolase, EC 3.5.4.15
   H2O + H+ + Guanosine <=> NH3 + Xanthosine  (cytosol)
   Genes: 47715_._276_._peg_._2106

glycerol-3-phosphate to cytochrome bo oxidase electron transfer
1. sn-glycerol 3-phosphate:ubiquinone-8 oxidoreductase, EC 1.1.5.3, 1.1.99.5
   Glycerol-3-phosphate + Ubiquinone-8 => Glycerone-phosphate + Ubiquinol-8  (cytosol)
   Genes: 47715_._276_._peg_._886
2. anaerobic glycerol-3-phosphate dehydrogenase, EC 1.1.5.3, 1.1.99.5
   Glycerol-3-phosphate + 2-Demethylmenaquinone 8 <=> Glycerone-phosphate + 2-Demethylmenaquinol 8  (cytosol)
   Genes: 47715_._276_._peg_._886

superpathway of (Kdo)2-lipid A biosynthesis
1. D-arabinose-5-phosphate aldose-ketose-isomerase, EC 5.3.1.13
   D-Arabinose5-phosphate <=> D-Ribulose5-phosphate  (cytosol)
   Genes: 47715_._276_._peg_._1256

(aminomethyl)phosphonate degradation
1. diphosphate phosphohydrolase, EC 3.6.1.1
   H2O + PPi => 2 Phosphate + H+  (cytosol)
   Genes: 47715_._276_._peg_._2093

beta-Alanine metabolism
1. N-Acetyl-beta-alanine amidohydrolase, EC 3.5.1.21
   H2O + N-Acetyl-beta-alanine <=> Acetate + beta-Alanine  (cytosol)
   Genes: 47715_._276_._peg_._2719 or 47715_._276_._peg_._380
2. beta-alanyl-CoA ammonia-lyase (acryloyl-CoA-forming), EC 4.3.1.6
   beta-Alanyl-CoA <=> NH3 + Acrylyl-CoA  (cytosol)
   Genes: 47715_._276_._peg_._1855

Phosphonate and phosphinate metabolism
1. CTP:ethanolamine-phosphate cytidylyltransferase, EC 2.7.7.14
   CTP + Ciliatine <=> PPi + H+ + CMPciliatine  (cytosol)
   Genes: 47715_._276_._peg_._520

2-deoxy-D-glucose 6-phosphate degradation
1. 2-deoxy-D-gluconate 3-dehydrogenase, EC 1.1.1.125
   NAD + 2-Deoxy-D-gluconate <=> NADH + H+ + 3-Dehydro-2-deoxy-D-gluconate  (cytosol)
   Genes: 47715_._276_._peg_._1255

pyruvate fermentation to opines
1. N-(D-1-carboxyethyl)-beta-alanine:NAD+ oxidoreductase (beta-alanine-forming), EC 1.5.1.26
   H2O + NAD + beta-Alanopine <=> NADH + Pyruvate + H+ + beta-Alanine  (cytosol)
   Genes: 47715_._276_._peg_._1612

Fatty Acid Degradation
1. Acetyl-CoA:acetyl-CoA C-acetyltransferase, EC 2.3.1.9
   2 Acetyl-CoA <=> CoA + Acetoacetyl-CoA  (cytosol)
   Genes: 47715_._276_._peg_._407 or 47715_._276_._peg_._407
2. primary_alcohol:NAD+ oxidoreductase, EC 1.1.1.1, 1.1.1.71
   NAD + 1-Alcohol <=> NADH + H+ + RCHO  (cytosol)
   Genes: 47715_._276_._peg_._1272 or 47715_._276_._peg_._767

Steroid biosynthesis
1. rxn07312, EC 2.1.1.41
   S-Adenosyl-L-methionine + Cycloartenol <=> S-Adenosyl-homocysteine + H+ + 24-Methylenecycloartanol  (cytosol)
   Genes: 47715_._276_._peg_._1611
2. S-Adenosyl-L-methionine:zymosterol C-methyltransferase, EC 2.1.1.41
   S-Adenosyl-L-methionine + Zymosterol <=> S-Adenosyl-homocysteine + H+ + Fecosterol  (cytosol)
   Genes: 47715_._276_._peg_._1611

fructan biosynthesis
1. sucrose:sucrose 1'-beta-D-fructosyltransferase, EC 2.4.1.99
   2 Sucrose <=> D-Glucose + 1F-beta-D-Fructosylsucrose  (cytosol)
   Genes: 47715_._276_._peg_._1910 or 47715_._276_._peg_._383

glycerol degradation I
1. glycerol transport in/out via diffusion reversible
   Glycerol [cytosol] <=> Glycerol [extracellular]
   Genes: 47715_._276_._peg_._737 or 47715_._276_._peg_._887

citrate lyase activation
1. ATP:3'-dephospho-CoA 5-triphosphoribosyltransferase, EC 2.4.2.52, 2.7.8.25
   ATP + Dephospho-CoA <=> Adenine + 2'-(5''-triphosphoribosyl)-3'-dephospho-CoA  (cytosol)
   Genes: 47715_._276_._peg_._2489

Clavulanic acid biosynthesis
1. rxn03762, EC 2.5.1.66
   L-Arginine + Glyceraldehyde3-phosphate <=> Phosphate + H+ + L-N2-(2-Carboxyethyl)arginine  (cytosol)
   Genes: 47715_._276_._peg_._1409

Aminobenzoate degradation
1. Acylamide aminohydrolase, EC 3.5.1.4
   H2O + Benzamide => NH3 + Benzoate  (cytosol)
   Genes: 47715_._276_._peg_._2659

Synthesis and degradation of ketone bodies
1. acetyl-CoA:acetoacetyl-CoA C-acetyltransferase (thioester-hydrolysing, carboxymethyl-forming), EC 2.3.3.10, 4.1.3.5
   H2O + Acetyl-CoA + Acetoacetyl-CoA => CoA + H+ + HMG-CoA  (cytosol)
   Genes: 47715_._276_._peg_._409

Arachidonic acid metabolism
1. Glutathione: 15-HPETE oxidoreductase, EC 1.11.1.9
   2 GSH + 15(S)-HPETE <=> H2O + Oxidized glutathione + 15(S)-HETE  (cytosol)
   Genes: 47715_._276_._peg_._1229
2. Glutathione: 5-HPETE oxidoreductase, EC 1.11.1.9
   2 GSH + 5(S)-HPETE <=> H2O + Oxidized glutathione + 5-HETE  (cytosol)
   Genes: 47715_._276_._peg_._1229

Ether lipid metabolism
1. rxn07261, EC 2.7.8.1
   CMP + 2 H+ + Plasmenylethanolamine <=> CDPethanolamine + 1-Alkenyl-2-acylglycerol  (cytosol)
   Genes: 47715_._276_._peg_._1494
2. CDPethanolamine:1-alkyl-2-acylglycerol ethanolaminephosphotransferase, EC 2.7.8.1
   CDPethanolamine + 1-Alkyl-2-acylglycerol <=> CMP + 2 H+ + 1-Alkyl-2-acylglycerophosphoethanolamine  (cytosol)
   Genes: 47715_._276_._peg_._1494

Lipoic acid metabolism
1. ATP:lipoate adenylyltransferase, EC 2.7.7.63
   ATP + Lipoate <=> PPi + Lipoyl-AMP  (cytosol)
   Genes: 47715_._276_._peg_._2152

succinoglycan biosynthesis
1. UDP galactose:undecaprenyl-phosphate galactose phosphotransferase, EC 2.7.8.6
   UDP-galactose + Undecaprenylphosphate <=> UMP + alpha-D-Galactosyl-diphosphoundecaprenol  (cytosol)
   Genes: 47715_._276_._peg_._121 or 47715_._276_._peg_._81

Selenocompound metabolism
1. selenophosphate:L-seryl-tRNASec selenium transferase, EC 2.9.1.1
   H+ + Selenophosphate + L-Seryl-tRNA(Sec) <=> Phosphate + L-Selenocysteinyl-tRNA(Sec)  (cytosol)
   Genes: 47715_._276_._peg_._1131 or 47715_._276_._peg_._514

Polycyclic aromatic hydrocarbon degradation
1. rxn03921, EC 1.2.1.-
   H2O + NAD + 1-Hydroxy-2-naphthaldehyde <=> NADH + 2 H+ + 1-Hydroxy-2-naphthoate  (cytosol)
   Genes: 47715_._276_._peg_._2023
2. 2-formylbenzoate:NAD+ oxidoreductase, EC 1.2.1.78
   H2O + NAD + o-Formylbenzoic acid <=> NADH + 2 H+ + Phthalate  (cytosol)
   Genes: 47715_._276_._peg_._2023

Lysine degradation
1. 6-Amino-2-oxohexanoate cyclation
   2-Oxo-6-aminocaproate => H2O + H+ + delta1-Piperideine-2-carboxylate  (cytosol)
2. N2-(D-1-carboxylethyl)-L-lysine:NADP+ oxidoreductase (L-lysine-forming), EC 1.5.1.16
   H2O + NADP + Lysopine <=> NADPH + Pyruvate + L-Lysine + H+  (cytosol)
   Genes: 47715_._276_._peg_._379

Flavone and flavonol biosynthesis
1. S-Adenosyl-L-methionine:5,7,4'-trihydroxyflavone 4'-O-methyltransferase, EC 2.1.1.75
   S-Adenosyl-L-methionine + Apigenin <=> S-Adenosyl-homocysteine + H+ + Acacetin  (cytosol)
   Genes: 47715_._276_._peg_._193

rubber biosynthesis
1. Farnesyl diphosphate:Isopentenyl diphosphate farnesyl cistransferase, EC 2.5.1.-
   Isopentenyldiphosphate + Farnesyldiphosphate => PPi + H+ + trans,trans,cis-Geranylgeranyl diphosphate  (cytosol)
   Genes: 47715_._276_._peg_._629

Nitrogen metabolism
1. nitrite:NADP+ oxidoreductase, EC 1.7.1.2, 1.7.1.3
   H2O + NADP + Nitrite <=> NADPH + H+ + Nitrate  (cytosol)
   Genes: 47715_._276_._peg_._1212

sophoraflavanone G biosynthesis
1. dimethylallyl-diphosphate:leachianone-G 2''-dimethylallyltransferase, EC 2.5.1.71
   DMAPP + Leachianone G <=> PPi + H+ + Sophoraflavanone G  (cytosol)
   Genes: 47715_._276_._peg_._551

glycerol degradation V
1. Phosphoenolpyruvate:glycerone phosphotransferase, EC 2.7.1.121
   Phosphoenolpyruvate + Glycerone <=> Pyruvate + Glycerone-phosphate  (cytosol)
   Genes: 47715_._276_._peg_._1641 or 47715_._276_._peg_._1641 or 47715_._276_._peg_._1639 or 47715_._276_._peg_._1638

heterolactic fermentation
1. rxn11040, EC 1.1.1.343, 1.1.1.44
   NAD + 6-Phospho-D-gluconate <=> NADH + CO2 + D-Ribulose5-phosphate  (cytosol)
   Genes: 47715_._276_._peg_._2344 or 47715_._276_._peg_._526

ATP biosynthesis
1. F(1)-ATPase, EC 3.6.3.14, 7.1.2.2
   ADP [cytosol] + Phosphate [cytosol] + 4 H+ [extracellular] <=> H2O [cytosol] + ATP [cytosol] + 3 H+ [cytosol]
   Genes: 47715_._276_._peg_._2479 and 47715_._276_._peg_._2480 and 47715_._276_._peg_._2482 and 47715_._276_._peg_._2483 and 47715_._276_._peg_._2484

D-Alanine metabolism
1. alanine racemase, EC 5.1.1.1
   L-Alanine <=> D-Alanine  (cytosol)
   Genes: 47715_._276_._peg_._1418 or 47715_._276_._peg_._2360
2. D-AlanineD-Alanine ligase (ADP-forming), EC 6.3.2.4
   ATP + 2 D-Alanine => ADP + Phosphate + H+ + Ala-Ala  (cytosol)

Lipopolysaccharide biosynthesis
1. CTP:3-deoxy-D-manno-octulosonate cytidylyltransferase, EC 2.7.7.38
   CTP + KDO => PPi + H+ + CMP-KDO  (cytosol)
   Genes: 47715_._276_._peg_._630

superpathway of methylglyoxal degradation
1. D-lactate dehydrogenase, EC 1.1.-.-, 1.1.2.4, 1.1.5.-
   D-Lactate + Ubiquinone-8 => Pyruvate + Ubiquinol-8  (cytosol)
   Genes: 47715_._276_._peg_._1973 or 47715_._276_._peg_._254

aerobic respiration I (cytochrome c)
1. dihydronicotinamide adenine dinucleotide-coenzyme Q reductase, EC 1.6.5.2, 1.6.5.3, 1.6.5.9
   NADH + H+ + Ubiquinone-8 => NAD + Ubiquinol-8  (cytosol)
   Genes: 47715_._276_._peg_._1404

dibenzothiophene desulfurization
1. 2'-hydroxybiphenyl-2-sulfinate sulfohydrolase, EC 3.13.1.3
   H2O + 2'-Hydroxybiphenyl-2-sulfinate <=> Sulfite + 2-Biphenylol  (cytosol)
   Genes: 47715_._276_._peg_._1269 or 47715_._276_._peg_._1722 or 47715_._276_._peg_._1723

lactose degradation II
1. 3-Ketolactose galactohydrolase, EC 3.2.1.23
   H2O + 3-Ketolactose <=> beta-D-Glucose + 3-Keto-beta-D-galactose  (cytosol)
   Genes: 47715_._276_._peg_._2718

Carotenoid biosynthesis
1. violaxanthin-neoxanthin isomerase (epoxide-opening), EC 5.3.99.9
   Violaxanthin <=> Neoxanthin  (cytosol)
   Genes: 47715_._276_._peg_._231 or 47715_._276_._peg_._2575
2. violaxanthin-neoxanthin isomerase (epoxide-opening), EC 5.3.99.9
   9'-cis-Neoxanthin <=> 9-cis-Violaxanthin  (cytosol)
   Genes: 47715_._276_._peg_._231 or 47715_._276_._peg_._2575

Cyanoamino acid metabolism
1. (Z)-phenylacetaldehyde-oxime hydro-lyase, EC 4.99.1.7
   (Z)-Phenylacetaldehyde oxime <=> H2O + Benzyl cyanide  (cytosol)
   Genes: 47715_._276_._peg_._1418

ophiobolin F biosynthesis
1. geranylgeranyl-diphosphate:isopentenyl-diphosphate transtransferase, EC 2.5.1.81
   Isopentenyldiphosphate + Geranylgeranyl diphosphate => PPi + H+ + pendp  (cytosol)
   Genes: (47715_._276_._peg_._2619 or 47715_._276_._peg_._266) or 47715_._276_._peg_._2620

Metabolism of xenobiotics by cytochrome P450
1. Trichloroethanol:NAD+ oxidoreductase, EC 1.1.1.1
   NADH + H+ + Chloral hydrate <=> H2O + NAD + Trichloroethanol  (cytosol)
   Genes: 47715_._276_._peg_._1272 or 47715_._276_._peg_._767

Glycosphingolipid biosynthesis - ganglio series
1. CMP-N-acetylneuraminate:alpha-N-acetylneuraminyl-2,3-beta-D-galactoside alpha-2,8-N-acetylneuraminyltransferase, EC 2.4.99.8
   CMP-N-acetylneuraminate + GM3 <=> CMP + H+ + GD3  (cytosol)
   Genes: 47715_._276_._peg_._572
2. D-Galactosyl-N-acetyl-D-galactosaminyl-(N-acetylneuraminyl)-D- galactosyl-D-glucosylceramide galactohydrolase, EC 3.2.1.23
   H2O + GM1 <=> Galactose + GM2  (cytosol)
   Genes: 47715_._276_._peg_._2718

Benzoate degradation
1. 4-Carboxymuconolactone carboxy-lyase, EC 4.1.1.44
   H+ + 4-Carboxymuconolactone => CO2 + 3-oxoadipate-enol-lactone  (cytosol)
   Genes: 47715_._276_._peg_._2428 or 47715_._276_._peg_._2429
2. 4-hydroxybenzoate,NADH:oxygen oxidoreductase (1-hydroxylating, decarboxylating), EC 1.14.13.64
   H2O + NAD + CO2 + Quinol => NADH + O2 + 2 H+ + 4-Hydroxybenzoate  (cytosol)

long-chain fatty acid activation
1. acyl-coenzyme A ligase, EC 6.2.1.3
   ATP + CoA + ocdca => PPi + AMP + H+ + strcoa  (cytosol)
   Genes: 47715_._276_._peg_._2249
2. acyl-coenzyme A ligase, EC 6.2.1.3
   ATP + CoA + Myristic acid => PPi + AMP + H+ + Myristoyl-CoA  (cytosol)
   Genes: 47715_._276_._peg_._2249

vicianin bioactivation
1. rxn02604, EC 3.2.1.119
   Mandelonitrile + Vicianose <=> H2O + (R)-Vicianin  (cytosol)
   Genes: 47715_._276_._peg_._1686 or 47715_._276_._peg_._1707 or 47715_._276_._peg_._2902

L-lysine biosynthesis V
1. rxn04658, EC 1.2.1.-
   NADPH + H+ + N2-Acetyl-L-aminoadipyl-delta-phosphate => NADP + Phosphate + N2-Acetyl-L-aminoadipate semialdehyde  (cytosol)
   Genes: 47715_._276_._peg_._2023

superpathway of cytosolic glycolysis (plants), pyruvate dehydrogenase and TCA cycle
1. 2-Oxoglutarate dehydrogenase complex, EC 1.2.1.M9, 1.2.4.2, 1.8.1.4
   NAD + CoA + 2-Oxoglutarate <=> NADH + CO2 + Succinyl-CoA  (cytosol)
   Genes: 47715_._276_._peg_._988

Drug metabolism - other enzymes
1. 5-fluorouridine monophosphate:diphosphate phospho-alpha-D-ribosyl-transferase, EC 2.4.2.10
   PRPP + 5-FU <=> PPi + 5-Fluorouridine monophosphate  (cytosol)
   Genes: 47715_._276_._peg_._440
2. 5'-deoxy-5-fluorocytidine aminohydrolase, EC 3.5.4.5
   H2O + H+ + 5'-Deoxy-5-fluorocytidine <=> NH3 + Doxifluridine  (cytosol)
   Genes: 47715_._276_._peg_._569

Styrene degradation
1. AMID5, EC 3.5.1.4
   H2O + Acrylamide => NH3 + Acrylate  (cytosol)
   Genes: 47715_._276_._peg_._2659

C5-Branched dibasic acid metabolism
1. methyloxaloacetate carboxy-lyase (2-oxobutanoate-forming), EC 4.1.1.3
   CO2 + 2-Oxobutyrate <=> H+ + Methyloxaloacetate  (cytosol)
   Genes: 47715_._276_._peg_._2174

Tyrosine metabolism
1. 4-Hydroxyphenylpyruvate:oxygen oxidoreductase (decarboxylating), EC 1.2.3.13
   O2 + 2 p-hydroxyphenylpyruvate <=> 2 CO2 + 2 4-Hydroxyphenylacetate  (cytosol)
   Genes: 47715_._276_._peg_._238 or 47715_._276_._peg_._411
2. 3,4-Dihydroxyphenylethyleneglycol:NAD+ oxidoreductase, EC 1.1.1.1
   NAD + 3,4-Dihydroxyphenylethyleneglycol <=> NADH + H+ + 3,4-Dihydroxymandelaldehyde  (cytosol)
   Genes: 47715_._276_._peg_._1272 or 47715_._276_._peg_._767

sedoheptulose bisphosphate bypass
1. ATP:Sedoheptulose 7-phosphate 1-phosphotransferase, EC 2.7.1.11
   ATP + Sedoheptulose7-phosphate <=> ADP + H+ + Sedoheptulose 1,7-bisphosphate  (cytosol)
   Genes: 47715_._276_._peg_._1588 or 47715_._276_._peg_._2437

pentose phosphate pathway (oxidative branch) I
1. D-glucose-6-phosphate:NADP+ 1-oxidoreductase, EC 1.1.1.363, 1.1.1.49
   NADP + D-glucose-6-phosphate <=> NADPH + H+ + 6-phospho-D-glucono-1-5-lactone  (cytosol)
   Genes: 47715_._276_._peg_._765

2'-deoxymugineic acid phytosiderophore biosynthesis
1. S-adenosyl-L-methionine:S-adenosyl-L-methionine 3-amino-3-carboxypropyltransferase, EC 2.5.1.43
   3 S-Adenosyl-L-methionine <=> 4 H+ + 3 5-Methylthioadenosine + Nicotianamine  (cytosol)
   Genes: 47715_._276_._peg_._955

superpathway of pentose and pentitol degradation
1. D-Arabinonate hydro-lyase, EC 4.2.1.5
   D-Arabinonate <=> H2O + 2-Dehydro-3-deoxy-D-xylonate  (cytosol)
   Genes: 47715_._276_._peg_._1644

poly(ribitol phosphate) wall teichoic acid biosynthesis I (B. subtilis)
1. UDP-N-acetyl-D-mannosamine:N-acetyl-beta-D-glucosaminyldiphosphoundecaprenol beta-1,4-N-acetylmannosaminyltransferase, EC 2.4.1.187
   UDP-N-acetyl-D-mannosamine + Undecaprenyl diphospho N-acetyl-glucosamine => UDP + N-Acetyl-beta-D-mannosaminyl-1,4-N-acetyl-D- glucosaminyldiphosphoundecaprenol  (cytosol)

superpathway of chorismate metabolism
1. 1,4-dihydroxy-2-naphthoate octaprenyltransferase, EC 2.5.1.74
   1-4-Dihydroxy-2-naphthoate + Farnesylfarnesylgeraniol => CO2 + PPi + 2-Demethylmenaquinol 8  (cytosol)
2. S-adenosylmethione:2-demthylmenaquinole methyltransferase (menaquinone 8), EC 2.1.1.163
   S-Adenosyl-L-methionine + 2-Demethylmenaquinol 8 => S-Adenosyl-homocysteine + H+ + Menaquinol 8  (cytosol)

L-isoleucine degradation I
1. (S)-3-methyl-2-oxopentanoate:NAD+ 2-oxidoreductase (CoA-methylbutanoylating), EC 1.2.1.-, 1.2.1.25
   NAD + CoA + 3MOP => NADH + CO2 + 2-Methylbutyryl-CoA  (cytosol)

glycine betaine biosynthesis IV (from glycine)
1. S-adenosyl-L-methionine:N,N-dimethylglycine N-methyltransferase, EC 2.1.1.-, 2.1.1.157, 2.1.1.161
   S-Adenosyl-homocysteine + H+ + BET => S-Adenosyl-L-methionine + Dimethylglycine  (cytosol)
2. S-adenosyl-L-methionine:sarcosine N-methyltransferase, EC 2.1.1.-, 2.1.1.156, 2.1.1.157
   S-Adenosyl-homocysteine + H+ + Dimethylglycine => S-Adenosyl-L-methionine + Sarcosine  (cytosol)

enterobacterial common antigen biosynthesis
1. UDP-N-acetyl-D-glucosamine:undecaprenyl-phosphate N-acetyl-D-glucosamine phosphotransferase, EC 2.7.8.33
   UDP-N-acetylglucosamine + Undecaprenylphosphate => UMP + Undecaprenyl diphospho N-acetyl-glucosamine  (cytosol)

L-leucine degradation I
1. 4-methyl-2-oxopentanoate:NAD+ oxidoreductase (CoA-mehtylpropanoylating), EC 1.2.1.25
   NAD + CoA + 4MOP => NADH + CO2 + Isovaleryl-CoA  (cytosol)